One subsystem of kegg_model (ArnaudBelcour/kegg2bipartitegraph), a genome-scale metabolic model of an organism or community that the file does not name: 8 reactions and 13 genes.

- D-Galactonate -> 2-Dehydro-3-deoxy-D-galactonate + H2O in the cytosol. D-galactonate hydro-lyase, encoded by K01684 or K05308.
- ATP + 2-Dehydro-3-deoxy-D-galactonate -> ADP + 2-Dehydro-3-deoxy-6-phospho-D-galactonate in the cytosol. ATP:2-dehydro-3-deoxy-D-galactonate 6-phosphotransferase, encoded by K00883 or K18126 or K28886.
- 2-Dehydro-3-deoxy-6-phospho-D-galactonate -> Pyruvate + D-Glyceraldehyde 3-phosphate in the cytosol. 2-dehydro-3-deoxy-6-phospho-D-galactonate D-glyceraldehyde-3-phospho-lyase (pyruvate-forming), encoded by K01631 or K11395 or K28887.
- D-Glyceraldehyde 3-phosphate + NAD+ + H2O -> 3-Phospho-D-glycerate + NADH + H+ in the cytosol. D-glyceraldehyde-3-phosphate:NAD+ oxidoreductase, encoded by K18978.
- D-Glyceraldehyde 3-phosphate + NADP+ + H2O -> 3-Phospho-D-glycerate + NADPH + H+ in the cytosol. D-glyceraldehyde 3-phosphate:NADP+ oxidoreductase, encoded by K00131 or K18978.
- D-Gluconic acid -> 2-Dehydro-3-deoxy-D-gluconate + H2O in the cytosol. D-gluconate hydro-lyase (2-dehydro-3-deoxy-D-gluconate-forming), encoded by K05308.
- ATP + 2-Dehydro-3-deoxy-D-gluconate -> ADP + 2-Dehydro-3-deoxy-6-phospho-D-gluconate in the cytosol. ATP:2-dehydro-3-deoxy-D-gluconate 6-phosphotransferase, encoded by K00874 or K18126 or K28886.
- 2-Dehydro-3-deoxy-6-phospho-D-gluconate -> D-Glyceraldehyde 3-phosphate + Pyruvate in the cytosol. 2-dehydro-3-deoxy-6-phospho-D-gluconate D-glyceraldehyde-3-phosphate-lyase (pyruvate-forming), encoded by K01625 or K11395 or K17463 or K28887.

Genes: K01684, K05308, K01625, K11395, K17463, K28887, K01631, K00874, K18126, K28886, K18978, K00131, K00883

Subsystem: Semi-phosphorylative Entner-Doudoroff pathway, gluconate/galactonate => glycerate-3P